Cell Envelope Biosynthesis in an organism or community that the file does not name
Subsystem of BiGG (Jingyi-Cai/OptME), a genome-scale metabolic model of an organism or community that the file does not name. It holds 170 reactions.
The model file names no subsystems; reactions are grouped by the subsystem or pathway that their identifiers have in BiGG, VMH, KEGG or MetaCyc, so a group may be only a fragment of its pathway.

1. 3-oxoacyl-[acyl-carrier-protein] synthase (n-C6:0) (3OAS60), EC 2.3.1.86
   Butyryl-ACP (n-C4:0ACP) + H+ + Malonyl-[acyl-carrier protein] => 3-Oxohexanoyl-[acyl-carrier protein] + Acyl carrier protein + CO2  (cytosol)

2. 3-oxoacyl-[acyl-carrier-protein] reductase (n-C6:0) (3OAR60), EC 1.1.1.100, 2.3.1.-, 2.3.1.85
   3-Oxohexanoyl-[acyl-carrier protein] + H+ + NADPH <=> (R)-3-Hydroxyhexanoyl-[acyl-carrier protein] + NADP+  (cytosol)

3. 3-hydroxyacyl-[acyl-carrier-protein] dehydratase (n-C6:0) (3HAD60), EC 2.3.1.-, 2.3.1.85, 2.3.1.86
   (R)-3-Hydroxyhexanoyl-[acyl-carrier protein] => H2O + Trans-Hex-2-enoyl-[acyl-carrier protein]  (cytosol)

4. Enoyl-[acyl-carrier-protein] reductase (NADPH) (n-C6:0) (EAR60y), EC 2.3.1.86
   H+ + NADPH + Trans-Hex-2-enoyl-[acyl-carrier protein] => Hexanoyl-ACP (n-C6:0ACP) + NADP+  (cytosol)

5. 3-oxoacyl-[acyl-carrier-protein] synthase (n-C8:0) (3OAS80), EC 2.3.1.86
   H+ + Hexanoyl-ACP (n-C6:0ACP) + Malonyl-[acyl-carrier protein] => 3-Oxooctanoyl-[acyl-carrier protein] + Acyl carrier protein + CO2  (cytosol)

6. 3-oxoacyl-[acyl-carrier-protein] reductase (n-C8:0) (3OAR80), EC 1.1.1.100, 2.3.1.-, 2.3.1.85
   3-Oxooctanoyl-[acyl-carrier protein] + H+ + NADPH <=> (R)-3-Hydroxyoctanoyl-[acyl-carrier protein] + NADP+  (cytosol)

7. 3-hydroxyacyl-[acyl-carrier-protein] dehydratase (n-C8:0) (3HAD80), EC 2.3.1.-, 2.3.1.85, 2.3.1.86
   (R)-3-Hydroxyoctanoyl-[acyl-carrier protein] => H2O + Trans-Oct-2-enoyl-[acyl-carrier protein]  (cytosol)

8. Enoyl-[acyl-carrier-protein] reductase (NADPH) (n-C8:0) (EAR80y), EC 2.3.1.86
   H+ + NADPH + Trans-Oct-2-enoyl-[acyl-carrier protein] => NADP+ + Octanoyl-ACP (n-C8:0ACP)  (cytosol)

9. 3-oxoacyl-[acyl-carrier-protein] synthase (n-C10:0) (3OAS100), EC 2.3.1.86
   H+ + Malonyl-[acyl-carrier protein] + Octanoyl-ACP (n-C8:0ACP) => 3-Oxodecanoyl-[acyl-carrier protein] + Acyl carrier protein + CO2  (cytosol)

10. 3-oxoacyl-[acyl-carrier-protein] reductase (n-C10:0) (3OAR100), EC 1.1.1.100, 2.3.1.-, 2.3.1.85
   3-Oxodecanoyl-[acyl-carrier protein] + H+ + NADPH <=> (R)-3-Hydroxydecanoyl-[acyl-carrier protein] + NADP+  (cytosol)

11. 3-hydroxyacyl-[acyl-carrier-protein] dehydratase (n-C10:0) (3HAD100), EC 2.3.1.-, 2.3.1.85, 2.3.1.86
   (R)-3-Hydroxydecanoyl-[acyl-carrier protein] => H2O + Trans-Dec-2-enoyl-[acyl-carrier protein]  (cytosol)

12. Enoyl-[acyl-carrier-protein] reductase (NADH) (n-C10:0) (EAR100x), EC 2.3.1.-
   H+ + NADH + Trans-Dec-2-enoyl-[acyl-carrier protein] => Decanoyl-ACP (n-C10:0ACP) + NAD+  (cytosol)

13. 3-oxoacyl-[acyl-carrier-protein] synthase (n-C12:0) (3OAS120), EC 2.3.1.86
   Decanoyl-ACP (n-C10:0ACP) + H+ + Malonyl-[acyl-carrier protein] => 3-Oxododecanoyl-[acyl-carrier protein] + Acyl carrier protein + CO2  (cytosol)

14. 3-oxoacyl-[acyl-carrier-protein] reductase (n-C12:0) (3OAR120), EC 1.1.1.100, 2.3.1.-, 2.3.1.85
   3-Oxododecanoyl-[acyl-carrier protein] + H+ + NADPH <=> (R)-3-Hydroxydodecanoyl-[acyl-carrier protein] + NADP+  (cytosol)

15. 3-hydroxyacyl-[acyl-carrier-protein] dehydratase (n-C12:0) (3HAD120), EC 2.3.1.-, 2.3.1.85, 2.3.1.86
   (R)-3-Hydroxydodecanoyl-[acyl-carrier protein] => H2O + Trans-Dodec-2-enoyl-[acyl-carrier protein]  (cytosol)

16. Enoyl-[acyl-carrier-protein] reductase (NADPH) (n-C12:0) (EAR120y), EC 2.3.1.86
   H+ + NADPH + Trans-Dodec-2-enoyl-[acyl-carrier protein] => Dodecanoyl-ACP (n-C12:0ACP) + NADP+  (cytosol)

17. 3-oxoacyl-[acyl-carrier-protein] synthase (n-C14:0) (3OAS140), EC 2.3.1.86
   Dodecanoyl-ACP (n-C12:0ACP) + H+ + Malonyl-[acyl-carrier protein] => 3-Oxotetradecanoyl-[acyl-carrier protein] + Acyl carrier protein + CO2  (cytosol)

18. 3-oxoacyl-[acyl-carrier-protein] reductase (n-C14:0) (3OAR140), EC 1.1.1.100, 2.3.1.-, 2.3.1.85
   3-Oxotetradecanoyl-[acyl-carrier protein] + H+ + NADPH <=> (R)-3-Hydroxytetradecanoyl-[acyl-carrier protein] + NADP+  (cytosol)

19. 3-hydroxyacyl-[acyl-carrier-protein] dehydratase (n-C14:0) (3HAD140), EC 2.3.1.-, 2.3.1.85, 2.3.1.86
   (R)-3-Hydroxytetradecanoyl-[acyl-carrier protein] => H2O + Trans-Tetradec-2-enoyl-[acyl-carrier protein]  (cytosol)

20. Enoyl-[acyl-carrier-protein] reductase (NADPH) (n-C14:0) (EAR140y), EC 2.3.1.86
   H+ + NADPH + Trans-Tetradec-2-enoyl-[acyl-carrier protein] => Myristoyl-ACP (n-C14:0ACP) + NADP+  (cytosol)

21. Fatty-acyl-ACP hydrolase (FA140ACPHi), EC 3.1.2.14
   H2O + Myristoyl-ACP (n-C14:0ACP) => Acyl carrier protein + H+ + Tetradecanoate (n-C14:0)  (cytosol)

22. Acyl-[acyl-carrier-protein] synthetase  (n-C18:1) (AACPS5)
   Acyl carrier protein + ATP + Octadecenoate (n-C18:1) => AMP + Cis-octadec-11-enoyl-[acyl-carrier protein] (n-C18:1) + Diphosphate  (cytosol)

23. Acyl-[acyl-carrier-protein] synthetase  (n-C18:0) (AACPS6), EC 6.2.1.20
   Acyl carrier protein + ATP + Octadecanoate (n-C18:0) => AMP + Octadecanoyl-ACP (n-C18:0ACP) + Diphosphate  (cytosol)

24. Acyl-[acyl-carrier-protein] synthetase  (n-C8:0) (AACPS9), EC 6.2.1.
   Acyl carrier protein + ATP + Octanoate (n-C8:0) => AMP + Octanoyl-ACP (n-C8:0ACP) + Diphosphate  (cytosol)

25. Fatty-acyl-ACP hydrolase (FA80ACPHi), EC 3.1.2.21
   H2O + Octanoyl-ACP (n-C8:0ACP) => Acyl carrier protein + H+ + Octanoate (n-C8:0)  (cytosol)

26. Acyl-[acyl-carrier-protein] synthetase (n-C14:0) (AACPS1), EC 6.2.1.20
   Acyl carrier protein + ATP + Tetradecanoate (n-C14:0) => AMP + Myristoyl-ACP (n-C14:0ACP) + Diphosphate  (cytosol)

27. 3-oxoacyl-[acyl-carrier-protein] synthase (n-C16:0) (3OAS160), EC 2.3.1.86
   H+ + Malonyl-[acyl-carrier protein] + Myristoyl-ACP (n-C14:0ACP) => 3-Oxohexadecanoyl-[acyl-carrier protein] + Acyl carrier protein + CO2  (cytosol)

28. 3-oxoacyl-[acyl-carrier-protein] reductase (n-C16:0) (3OAR160), EC 1.1.1.100, 2.3.1.-, 2.3.1.85
   3-Oxohexadecanoyl-[acyl-carrier protein] + H+ + NADPH <=> R-3-hydroxypalmitoyl-[acyl-carrier protein] + NADP+  (cytosol)

29. 3-hydroxyacyl-[acyl-carrier-protein] dehydratase (n-C16:0) (3HAD160), EC 2.3.1.-, 2.3.1.85, 2.3.1.86
   R-3-hydroxypalmitoyl-[acyl-carrier protein] => H2O + Trans-Hexadec-2-enoyl-[acyl-carrier protein]  (cytosol)

30. Enoyl-[acyl-carrier-protein] reductase (NADH) (n-C16:0) (EAR160x), EC 1.3.1.9
   H+ + NADH + Trans-Hexadec-2-enoyl-[acyl-carrier protein] => NAD+ + Palmitoyl-ACP (n-C16:0ACP)  (cytosol)

31. Fatty-acyl-ACP hydrolase (FA160ACPHi), EC 3.1.2.14
   H2O + Palmitoyl-ACP (n-C16:0ACP) => Acyl carrier protein + H+ + Hexadecanoate (n-C16:0)  (cytosol)

32. Acyl-[acyl-carrier-protein] synthetase  (n-C14:1) (AACPS2), EC 6.2.1.20
   Acyl carrier protein + ATP + Tetradecenoate (n-C14:1) => AMP + Diphosphate + Cis-tetradec-7-enoyl-[acyl-carrier protein] (n-C14:1)  (cytosol)

33. 3-oxoacyl-[acyl-carrier-protein] synthase (n-C16:1) (3OAS161), EC 2.3.1.41
   H+ + Malonyl-[acyl-carrier protein] + Cis-tetradec-7-enoyl-[acyl-carrier protein] (n-C14:1) => 3-oxo-cis-palm-9-eoyl-[acyl-carrier protein] + Acyl carrier protein + CO2  (cytosol)

34. 3-oxoacyl-[acyl-carrier-protein] reductase (n-C16:1) (3OAR161), EC 1.1.1.100
   3-oxo-cis-palm-9-eoyl-[acyl-carrier protein] + H+ + NADPH => (R)-3-hydroxy-cis-palm-9-eoyl-[acyl-carrier protein] + NADP+  (cytosol)

35. 3-hydroxyacyl-[acyl-carrier-protein] dehydratase (n-C16:1) (3HAD161), EC 4.2.1.61
   (R)-3-hydroxy-cis-palm-9-eoyl-[acyl-carrier protein] => H2O + Trans-3-cis-9-palmitoleoyl-[acyl-carrier protein]  (cytosol)

36. Enoyl-[acyl-carrier-protein] reductase (NADH) (n-C16:1) (EAR161x), EC 1.3.1.9
   H+ + NADH + Trans-3-cis-9-palmitoleoyl-[acyl-carrier protein] => Cis-hexadec-9-enoyl-[acyl-carrier protein] (n-C16:1) + NAD+  (cytosol)

37. Fatty-acyl-ACP hydrolase (FA161ACPHi), EC 3.1.2.14
   H2O + Cis-hexadec-9-enoyl-[acyl-carrier protein] (n-C16:1) => Acyl carrier protein + H+ + Hexadecenoate (n-C16:1)  (cytosol)

38. Acyl-[acyl-carrier-protein] synthetase  (n-C16:0) (AACPS3), EC 6.2.1.20
   Acyl carrier protein + ATP + Hexadecanoate (n-C16:0) => AMP + Palmitoyl-ACP (n-C16:0ACP) + Diphosphate  (cytosol)

39. 3-oxoacyl-[acyl-carrier-protein] synthase (n-C18:0) (3OAS180), EC 2.3.1.41
   H+ + Malonyl-[acyl-carrier protein] + Palmitoyl-ACP (n-C16:0ACP) => 3-Oxooctadecanoyl-[acyl-carrier protein] + Acyl carrier protein + CO2  (cytosol)

40. 3-oxoacyl-[acyl-carrier-protein] reductase (n-C18:0) (3OAR180), EC 1.1.1.100
   3-Oxooctadecanoyl-[acyl-carrier protein] + H+ + NADPH <=> (R)-3-Hydroxyoctadecanoyl-[acyl-carrier protein] + NADP+  (cytosol)

41. 3-hydroxyacyl-[acyl-carrier-protein] dehydratase (n-C18:0) (3HAD180), EC 2.3.1.-, 4.2.1.-, 4.2.1.61
   (R)-3-Hydroxyoctadecanoyl-[acyl-carrier protein] => H2O + Trans-octadec-2-enoyl-[acyl-carrier protein]  (cytosol)

42. Enoyl-[acyl-carrier-protein] reductase (NADH) (n-C18:0) (EAR180x), EC 1.3.1.9
   H+ + NADH + Trans-octadec-2-enoyl-[acyl-carrier protein] => NAD+ + Octadecanoyl-ACP (n-C18:0ACP)  (cytosol)

43. Enoyl-[acyl-carrier-protein] reductase (NADPH) (n-C18:0) (EAR180y), EC 1.3.1.10
   H+ + NADPH + Trans-octadec-2-enoyl-[acyl-carrier protein] => NADP+ + Octadecanoyl-ACP (n-C18:0ACP)  (cytosol)

44. Acyl-[acyl-carrier-protein] synthetase  (n-C16:1) (AACPS4)
   Acyl carrier protein + ATP + Hexadecenoate (n-C16:1) => AMP + Cis-hexadec-9-enoyl-[acyl-carrier protein] (n-C16:1) + Diphosphate  (cytosol)

45. 3-oxoacyl-[acyl-carrier-protein] synthase (n-C18:1) (3OAS181), EC 2.3.1.179
   H+ + Cis-hexadec-9-enoyl-[acyl-carrier protein] (n-C16:1) + Malonyl-[acyl-carrier protein] => 3-oxo-cis-vacc-11-enoyl-[acyl-carrier protein] + Acyl carrier protein + CO2  (cytosol)

46. 3-oxoacyl-[acyl-carrier-protein] reductase (n-C18:1) (3OAR181), EC 1.1.1.100
   3-oxo-cis-vacc-11-enoyl-[acyl-carrier protein] + H+ + NADPH => (R)-3-hydroxy-cis-vacc-11-enoyl-[acyl-carrier protein] + NADP+  (cytosol)

47. 3-hydroxyacyl-[acyl-carrier-protein] dehydratase (n-C18:1) (3HAD181), EC 4.2.1.61
   (R)-3-hydroxy-cis-vacc-11-enoyl-[acyl-carrier protein] => H2O + Trans-3-cis-11-vacceoyl-[acyl-carrier protein]  (cytosol)

48. Enoyl-[acyl-carrier-protein] reductase (NADH) (n-C18:1) (EAR181x), EC 1.3.1.9
   H+ + NADH + Trans-3-cis-11-vacceoyl-[acyl-carrier protein] => NAD+ + Cis-octadec-11-enoyl-[acyl-carrier protein] (n-C18:1)  (cytosol)

49. Enoyl-[acyl-carrier-protein] reductase (NADPH) (n-C18:1) (EAR181y), EC 1.3.1.10
   H+ + NADPH + Trans-3-cis-11-vacceoyl-[acyl-carrier protein] => NADP+ + Cis-octadec-11-enoyl-[acyl-carrier protein] (n-C18:1)  (cytosol)

50. Acyl-[acyl-carrier-protein] synthetase  (n-C12:0) (AACPS7), EC 6.2.1.
   Acyl carrier protein + ATP + Dodecanoate (n-C12:0) => AMP + Dodecanoyl-ACP (n-C12:0ACP) + Diphosphate  (cytosol)

51. Fatty-acyl-ACP hydrolase (FA120ACPHi), EC 3.1.2.21
   Dodecanoyl-ACP (n-C12:0ACP) + H2O => Acyl carrier protein + Dodecanoate (n-C12:0) + H+  (cytosol)

52. Acyl-[acyl-carrier-protein] synthetase  (n-C10:0) (AACPS8), EC 6.2.1.20
   Acyl carrier protein + ATP + Decanoate (n-C10:0) => AMP + Decanoyl-ACP (n-C10:0ACP) + Diphosphate  (cytosol)

53. Fatty-acyl-ACP hydrolase (FA100ACPHi), EC 3.1.2.21
   Decanoyl-ACP (n-C10:0ACP) + H2O => Acyl carrier protein + Decanoate (n-C10:0) + H+  (cytosol)

54. Enoyl-[acyl-carrier-protein] reductase (NADPH) (n-C16:1) (EAR161y), EC 1.3.1.10
   H+ + NADPH + Trans-3-cis-9-palmitoleoyl-[acyl-carrier protein] => Cis-hexadec-9-enoyl-[acyl-carrier protein] (n-C16:1) + NADP+  (cytosol)

55. Fatty-acyl-ACP hydrolase (FA141ACPHi), EC 3.1.2.14
   H2O + Cis-tetradec-7-enoyl-[acyl-carrier protein] (n-C14:1) => Acyl carrier protein + H+ + Tetradecenoate (n-C14:1)  (cytosol)

56. Enoyl-[acyl-carrier-protein] reductase (NADPH) (n-C16:0) (EAR160y), EC 1.3.1.10
   H+ + NADPH + Trans-Hexadec-2-enoyl-[acyl-carrier protein] => NADP+ + Palmitoyl-ACP (n-C16:0ACP)  (cytosol)

57. Enoyl-[acyl-carrier-protein] reductase (NADH) (n-C14:0) (EAR140x), EC 2.3.1.-
   H+ + NADH + Trans-Tetradec-2-enoyl-[acyl-carrier protein] => Myristoyl-ACP (n-C14:0ACP) + NAD+  (cytosol)

58. Enoyl-[acyl-carrier-protein] reductase (NADH) (n-C12:0) (EAR120x), EC 2.3.1.-
   H+ + NADH + Trans-Dodec-2-enoyl-[acyl-carrier protein] => Dodecanoyl-ACP (n-C12:0ACP) + NAD+  (cytosol)

59. Enoyl-[acyl-carrier-protein] reductase (NADPH) (n-C10:0) (EAR100y), EC 2.3.1.86
   H+ + NADPH + Trans-Dec-2-enoyl-[acyl-carrier protein] => Decanoyl-ACP (n-C10:0ACP) + NADP+  (cytosol)

60. Trans-2-decenoyl-ACP isomerase (T2DECAI)
   Trans-Dec-2-enoyl-[acyl-carrier protein] <=> Cis-dec-3-enoyl-[acyl-carrier protein] (n-C10:1)  (cytosol)

61. 3-oxoacyl-[acyl-carrier-protein] synthase (n-C12:1) (3OAS121), EC 2.3.1.41
   Cis-dec-3-enoyl-[acyl-carrier protein] (n-C10:1) + H+ + Malonyl-[acyl-carrier protein] => 3-oxo-cis-dodec-5-enoyl-[acyl-carrier protein] + Acyl carrier protein + CO2  (cytosol)

62. 3-oxoacyl-[acyl-carrier-protein] reductase (n-C12:1) (3OAR121), EC 1.1.1.100
   3-oxo-cis-dodec-5-enoyl-[acyl-carrier protein] + H+ + NADPH => (R)-3-hydroxy-cis-dodec-5-enoyl-[acyl-carrier protein] + NADP+  (cytosol)

63. 3-hydroxyacyl-[acyl-carrier-protein] dehydratase (n-C12:1) (3HAD121), EC 4.2.1.61
   (R)-3-hydroxy-cis-dodec-5-enoyl-[acyl-carrier protein] => H2O + Trans-3-cis-5-dodecenoyl-[acyl-carrier protein]  (cytosol)

64. Enoyl-[acyl-carrier-protein] reductase (NADH) (n-C12:1) (EAR121x), EC 1.3.1.9
   H+ + NADH + Trans-3-cis-5-dodecenoyl-[acyl-carrier protein] => Cis-dodec-5-enoyl-[acyl-carrier protein] (n-C12:1) + NAD+  (cytosol)

65. 3-oxoacyl-[acyl-carrier-protein] synthase (n-C14:1) (3OAS141), EC 2.3.1.41
   Cis-dodec-5-enoyl-[acyl-carrier protein] (n-C12:1) + H+ + Malonyl-[acyl-carrier protein] => 3-oxo-cis-myristol-7-eoyl-[acyl-carrier protein] + Acyl carrier protein + CO2  (cytosol)

66. 3-oxoacyl-[acyl-carrier-protein] reductase (n-C14:1) (3OAR141), EC 1.1.1.100
   3-oxo-cis-myristol-7-eoyl-[acyl-carrier protein] + H+ + NADPH => (R)-3-hydroxy-cis-myristol-7-eoyl-[acyl-carrier protein] + NADP+  (cytosol)

67. 3-hydroxyacyl-[acyl-carrier-protein] dehydratase (n-C14:1) (3HAD141), EC 4.2.1.61
   (R)-3-hydroxy-cis-myristol-7-eoyl-[acyl-carrier protein] => H2O + Trans-3-cis-7-myristoleoyl-[acyl-carrier protein]  (cytosol)

68. Enoyl-[acyl-carrier-protein] reductase (NADH) (n-C14:1) (EAR141x), EC 1.3.1.9
   H+ + NADH + Trans-3-cis-7-myristoleoyl-[acyl-carrier protein] => NAD+ + Cis-tetradec-7-enoyl-[acyl-carrier protein] (n-C14:1)  (cytosol)

69. Enoyl-[acyl-carrier-protein] reductase (NADPH) (n-C14:1) (EAR141y), EC 1.3.1.10
   H+ + NADPH + Trans-3-cis-7-myristoleoyl-[acyl-carrier protein] => NADP+ + Cis-tetradec-7-enoyl-[acyl-carrier protein] (n-C14:1)  (cytosol)

70. Enoyl-[acyl-carrier-protein] reductase (NADPH) (n-C12:1) (EAR121y), EC 1.3.1.10
   H+ + NADPH + Trans-3-cis-5-dodecenoyl-[acyl-carrier protein] => Cis-dodec-5-enoyl-[acyl-carrier protein] (n-C12:1) + NADP+  (cytosol)

71. Enoyl-[acyl-carrier-protein] reductase (NADH) (n-C8:0) (EAR80x), EC 2.3.1.-
   H+ + NADH + Trans-Oct-2-enoyl-[acyl-carrier protein] => NAD+ + Octanoyl-ACP (n-C8:0ACP)  (cytosol)

72. Enoyl-[acyl-carrier-protein] reductase (NADH) (n-C6:0) (EAR60x), EC 2.3.1.-
   H+ + NADH + Trans-Hex-2-enoyl-[acyl-carrier protein] => Hexanoyl-ACP (n-C6:0ACP) + NAD+  (cytosol)

73. D-alanine-D-alanine ligase (reversible) (ALAALAr), EC 6.3.2.4
   2 D-Alanine + ATP => ADP + D-Alanyl-D-alanine + H+ + Phosphate  (cytosol)

74. UDP-N-acetylmuramoyl-L-alanyl-D-glutamyl-meso-2,6-diaminopimeloyl-D-alanyl-D-alanine synthetase (UGMDDS), EC 6.3.2.10
   D-Alanyl-D-alanine + ATP + UDP-N-acetylmuramoyl-L-alanyl-D-gamma-glutamyl-meso-2,6-diaminopimelate => ADP + H+ + Phosphate + UDP-N-acetylmuramoyl-L-alanyl-D-glutamyl-meso-2,6-diaminopimeloyl-D-alanyl-D-alanine  (cytosol)

75. Phospho-N-acetylmuramoyl-pentapeptide-transferase (meso-2,6-diaminopimelate) (PAPPT3), EC 2.7.8.13
   Undecaprenyl phosphate + UDP-N-acetylmuramoyl-L-alanyl-D-glutamyl-meso-2,6-diaminopimeloyl-D-alanyl-D-alanine => Undecaprenyl-diphospho-N-acetylmuramoyl-L-alanyl-D-glutamyl-meso-2,6-diaminopimeloyl-D-alanyl-D-alanine + UMP  (cytosol)

76. UDP-N-acetylglucosamine-N-acetylmuramyl-(pentapeptide)pyrophosphoryl-undecaprenol N-acetylglucosamine transferase (UAGPT3), EC 2.4.1.227
   UDP-N-acetyl-D-glucosamine + Undecaprenyl-diphospho-N-acetylmuramoyl-L-alanyl-D-glutamyl-meso-2,6-diaminopimeloyl-D-alanyl-D-alanine => H+ + Undecaprenyl-diphospho-N-acetylmuramoyl-(N-acetylglucosamine)-L-ala-D-glu-meso-2,6-diaminopimeloyl-D-ala-D-ala + UDP  (cytosol)

77. PBP substrate translocator (UAAGMDt)
   Undecaprenyl-diphospho-N-acetylmuramoyl-(N-acetylglucosamine)-L-ala-D-glu-meso-2,6-diaminopimeloyl-D-ala-D-ala [cytosol] <=> Undecaprenyl-diphospho-N-acetylmuramoyl-(N-acetylglucosamine)-L-ala-D-glu-meso-2,6-diaminopimeloyl-D-ala-D-ala [extracellular space]

78. Murein polymerizing transglycosylase 2 (three linked units) (MPTG2ex)
   Two linked disacharide pentapeptide murein units (uncrosslinked, middle of chain) + Undecaprenyl-diphospho-N-acetylmuramoyl-(N-acetylglucosamine)-L-ala-D-glu-meso-2,6-diaminopimeloyl-D-ala-D-ala => H+ + Three linked disacharide pentapeptide murein units (uncrosslinked, middle of chain) + Undecaprenyl diphosphate  (extracellular space)

79. Murein crosslinking transpeptidase 1A:(A2pm->D-ala) (periplasm) (MCTP2Aex)
   Three linked disacharide pentapeptide murein units (uncrosslinked, middle of chain) => 2 D-Alanine + Three disacharide linked murein units (pentapeptide crosslinked tetrapeptide (A2pm->D-ala) tetrapeptide corsslinked tetrapeptide (A2pm->D-ala)) (middle of chain)  (extracellular space)

80. Murein D,D-carboxypeptidase (murein5px4px4p) (periplasm) (MDDCP2ex), EC 3.4.16.4
   H2O + Three disacharide linked murein units (pentapeptide crosslinked tetrapeptide (A2pm->D-ala) tetrapeptide corsslinked tetrapeptide (A2pm->D-ala)) (middle of chain) => D-Alanine + Three disacharide linked murein units (tetrapeptide crosslinked tetrapeptide (A2pm->D-ala) & tetrapeptide corsslinked tetrapeptide (A2pm->D-ala)) (middle of chain)  (extracellular space)

81. Undecaprenyl-diphosphatase (periplasm) (UDCPDPex)
   H2O + Undecaprenyl diphosphate => H+ + Phosphate + Undecaprenyl phosphate  (extracellular space)

82. Undecaprenyl phosphate transport (external to cytoplasm) (UDCPPtexi)
   Undecaprenyl phosphate [extracellular space] => Undecaprenyl phosphate [cytosol]

83. Undecaprenyl phosphate 4-amino-4-deoxy L-arabinose synthase (UPLA4NT)
   Undecaprenyl phosphate + Uridine 5''-diphospho-{beta}-4-deoxy-4-amino-L-arabinose => Undecaprenyl phosphate-4-amino-4-deoxy-L-arabinose + UDP  (cytosol)

84. Undecaprenol-phosphate galactosephosphotransferase (UDCPGT)
   2 H+ + Undecaprenyl phosphate + UDPgalactose => Undecaprenyl diphosphate galactose + UMP  (cytosol)

85. Rhamnosyl transferase (UDCPRT)
   DTDP-L-rhamnose + Undecaprenyl diphosphate galactose => DTDP + H+ + Undecaprenyl diphosphate galactose-rhamnose  (cytosol)

86. Mannosyl transferase (UDCPMT)
   GDP-D-mannose + Undecaprenyl diphosphate galactose-rhamnose => GDP + H+ + Undecaprenyl diphosphate galactose-rhamnose-mannose  (cytosol)

87. Abequosyl transferase (UDCPAT)
   CDP-abequose + Undecaprenyl diphosphate galactose-rhamnose-mannose => CDP + H+ + Undecaprenyl diphosphate galactose-rhamnose-mannose-abequose  (cytosol)

88. O-antigen Acetyl-Transferase (OACT)
   Acetyl-CoA + Undecaprenyl diphosphate galactose-rhamnose-mannose-abequose => CoA + Undecaprenyl diphosphate galactose-rhamnose-mannose-abequose-acetyl  (cytosol)

89. Mannosyl transferase min (UDCPMTmin)
   GDP-D-mannose + Undecaprenyl diphosphate galactose-rhamnose => GDP + H+ + Undecaprenyl diphosphate galactose-rhamnose-mannose min  (cytosol)

90. Undecaprenyl-phosphate glucose phosphotransferase (UDPGPT)
   Undecaprenyl phosphate + UDPglucose <=> Undecaprenol-diphosphate-glucose + UMP  (cytosol)

91. UDP-N-acetylglucosamine:undecaprenylphosphate N-acetylglucosamine -1-phosphate transferase (ACGAMT)
   UDP-N-acetyl-D-glucosamine + Undecaprenyl phosphate => UMP + Undecaprenyl diphospho N-acetyl-glucosamine  (cytosol)

92. UDP-N-acetyl-D-mannosaminuronic acid transferase (ACMAMUT), EC 2.4.1.180
   UDP-N-acetyl-D-mannosaminouronate + Undecaprenyl diphospho N-acetyl-glucosamine => H+ + UDP + Undecaprenyl-diphospho-N-acetylglucosamine-N-acetylmannosaminuronate  (cytosol)

93. DTDP-N-4-acetamido-4,6-dideoxy-D-galactose transferase (AADDGT), EC 2.4.1.325
   DTDP-4-acetamido-4,6-dideoxy-D-galactose + Undecaprenyl-diphospho-N-acetylglucosamine-N-acetylmannosaminuronate => DTDP + H+ + Undecaprenyl-diphospho N-acetylglucosamine-N-acetylmannosaminuronate-N-acetamido-4,6-dideoxy-D-galactose  (cytosol)

94. ECA polymerization (Ecoli) (ECAP_EC)
   Undecaprenyl-diphospho N-acetylglucosamine-N-acetylmannosaminuronate-N-acetamido-4,6-dideoxy-D-galactose => Enterobacterial common antigen polysaccharide (Ecoli) + H+ + Undecaprenyl diphosphate  (cytosol)

95. Undecaprenyl-diphosphatase (UDCPDP)
   H2O + Undecaprenyl diphosphate => H+ + Phosphate + Undecaprenyl phosphate  (cytosol)

96. Murein polymerizing transglycosylase (MPTGex)
   2 Undecaprenyl-diphospho-N-acetylmuramoyl-(N-acetylglucosamine)-L-ala-D-glu-meso-2,6-diaminopimeloyl-D-ala-D-ala => 2 H+ + Two linked disacharide pentapeptide murein units (uncrosslinked, middle of chain) + 2 Undecaprenyl diphosphate  (extracellular space)

97. Murein crosslinking transpeptidase 1A:(A2pm->D-ala) (periplasm) (MCTP1Aex)
   Two linked disacharide pentapeptide murein units (uncrosslinked, middle of chain) => D-Alanine + Two disacharide linked murein units, pentapeptide crosslinked tetrapeptide (A2pm->D-ala) (middle of chain)  (extracellular space)

98. Murein D,D-carboxypeptidase (murein5px4p) (periplasm) (MDDCP1ex), EC 3.4.16.4
   H2O + Two disacharide linked murein units, pentapeptide crosslinked tetrapeptide (A2pm->D-ala) (middle of chain) => D-Alanine + Two disacharide linked murein units, tetrapeptide corsslinked tetrapeptide (A2pm->D-ala) (middle of chain)  (extracellular space)

99. Murein crosslinking transpeptidase 1B:(A2pm->A2pm) (periplasm) (MCTP1Bex)
   Two linked disacharide pentapeptide murein units (uncrosslinked, middle of chain) => D-Alanyl-D-alanine + Two disacharide linked murein units, pentapeptide corsslinked tripeptide (A2pm->A2pm) (middle of chain)  (extracellular space)

100. Murein D,D-carboxypeptidase (murein5p5p) (periplasm) (MDDCP3ex), EC 3.4.16.4
   H2O + Two linked disacharide pentapeptide murein units (uncrosslinked, middle of chain) => D-Alanine + Two linked disacharide pentapeptide and tetrapeptide murein units (uncrosslinked, middle of chain)  (extracellular space)

101. Murein D,D-carboxypeptidase (murein5p4p) (periplasm) (MDDCP4ex), EC 3.4.16.4
   H2O + Two linked disacharide pentapeptide and tetrapeptide murein units (uncrosslinked, middle of chain) => D-Alanine + Two linked disacharide tetrapeptide murein units (uncrosslinked, middle of chain)  (extracellular space)

102. Ethanolamine ammonia-lyase (ETHAAL), EC 4.3.1.7
   Ethanolamine => Acetaldehyde + Ammonium  (cytosol)

103. Fatty-acid-CoA ligase (decanoate transport via vectoral Co-A coupling) (FACOAL100t2pp)
   ATP [cytosol] + CoA [cytosol] + Decanoate (n-C10:0) [compartment p] + H+ [compartment p] => AMP [cytosol] + Decanoyl-CoA (n-C10:0CoA) [cytosol] + H+ [cytosol] + Diphosphate [cytosol]

104. Fatty-acid-CoA thioesterase (decanoate) (FACOAE100), EC 3.1.2.2
   Decanoyl-CoA (n-C10:0CoA) + H2O => CoA + Decanoate (n-C10:0) + H+  (cytosol)

105. Fatty-acid-CoA ligase (hexadecenoate transport via vectoral Co-A coupling) (FACOAL161t2pp)
   ATP [cytosol] + CoA [cytosol] + H+ [compartment p] + Hexadecenoate (n-C16:1) [compartment p] => AMP [cytosol] + H+ [cytosol] + Hexadecenoyl-CoA (n-C16:1CoA) [cytosol] + Diphosphate [cytosol]

106. Fatty-acid-CoA thioesterase (hexadecenoate) (FACOAE161)
   H2O + Hexadecenoyl-CoA (n-C16:1CoA) => CoA + H+ + Hexadecenoate (n-C16:1)  (cytosol)

107. Fatty-acid-CoA ligase (octadecanoate transport via vectoral Co-A coupling) (FACOAL180t2pp)
   ATP [cytosol] + CoA [cytosol] + H+ [compartment p] + Octadecanoate (n-C18:0) [compartment p] => AMP [cytosol] + H+ [cytosol] + Diphosphate [cytosol] + Stearoyl-CoA (n-C18:0CoA) [cytosol]

108. Fatty-acid-CoA thioesterase (octadecanoate) (FACOAE180), EC 3.1.2.2
   H2O + Stearoyl-CoA (n-C18:0CoA) => CoA + H+ + Octadecanoate (n-C18:0)  (cytosol)

109. Glucosamine-1-phosphate N-acetyltransferase (G1PACT), EC 2.3.1.157, 2.3.1.4
   Acetyl-CoA + D-Glucosamine 1-phosphate => N-Acetyl-D-glucosamine 1-phosphate + CoA + H+  (cytosol)

110. UDP-N-acetylglucosamine diphosphorylase (UAGDP), EC 2.7.7.23
   N-Acetyl-D-glucosamine 1-phosphate + H+ + UTP => Diphosphate + UDP-N-acetyl-D-glucosamine  (cytosol)

111. UDP-N-acetylglucosamine 2-epimerase (UAG2E), EC 5.1.3.14
   UDP-N-acetyl-D-glucosamine <=> UDP-N-acetyl-D-mannosamine  (cytosol)

112. UDP-N-acetyl-D-mannosamine oxidoreductase (UACMAMO), EC 1.1.1.336
   H2O + 2 NAD+ + UDP-N-acetyl-D-mannosamine => 3 H+ + 2 NADH + UDP-N-acetyl-D-mannosaminouronate  (cytosol)

113. UDP-N-acetylglucosamine 1-carboxyvinyltransferase (UAGCVT), EC 2.5.1.7
   Phosphoenolpyruvate + UDP-N-acetyl-D-glucosamine => Phosphate + UDP-N-acetyl-3-O-(1-carboxyvinyl)-D-glucosamine  (cytosol)

114. UDP-N-acetylenolpyruvoylglucosamine reductase (UAPGR), EC 1.3.1.98
   H+ + NADPH + UDP-N-acetyl-3-O-(1-carboxyvinyl)-D-glucosamine => NADP+ + UDP-N-acetylmuramate  (cytosol)

115. UDP-N-acetylmuramoyl-L-alanine synthetase (UAMAS), EC 6.3.2.8
   L-Alanine + ATP + UDP-N-acetylmuramate => ADP + H+ + Phosphate + UDP-N-acetylmuramoyl-L-alanine  (cytosol)

116. UDP-N-acetylmuramoyl-L-alanyl-D-glutamate synthetase (UAMAGS), EC 6.3.2.9
   ATP + D-Glutamate + UDP-N-acetylmuramoyl-L-alanine => ADP + H+ + Phosphate + UDP-N-acetylmuramoyl-L-alanyl-D-glutamate  (cytosol)

117. UDP-N-acetylmuramoyl-L-alanyl-D-glutamyl-meso-2,6-diaminopimelate synthetase (UAAGDS), EC 6.3.2.13
   Meso-2,6-Diaminoheptanedioate + ATP + UDP-N-acetylmuramoyl-L-alanyl-D-glutamate => ADP + H+ + Phosphate + UDP-N-acetylmuramoyl-L-alanyl-D-gamma-glutamyl-meso-2,6-diaminopimelate  (cytosol)

118. Poly-?-1,6-N-acetyl-D-glucosamine synthase (PUACGAMS)
   Poly-?-1,6-N-acetyl-D-glucosamine + UDP <=> UDP-N-acetyl-D-glucosamine  (cytosol)

119. Glucose-1-phosphate thymidylyltransferase (G1PTT), EC 2.7.7.24
   DTTP + D-Glucose 1-phosphate + H+ => DTDPglucose + Diphosphate  (cytosol)

120. DTDPglucose 4,6-dehydratase (TDPGDH), EC 4.2.1.46
   DTDPglucose => DTDP-4-dehydro-6-deoxy-D-glucose + H2O  (cytosol)

121. DTDP-4-dehydrorhamnose 3,5-epimerase (TDPDRE), EC 5.1.3.13
   DTDP-4-dehydro-6-deoxy-D-glucose => DTDP-4-dehydro-6-deoxy-L-mannose  (cytosol)

122. DTDP-4-dehydrorhamnose reductase (TDPDRR), EC 1.1.1.133
   DTDP-4-dehydro-6-deoxy-L-mannose + H+ + NADPH => DTDP-L-rhamnose + NADP+  (cytosol)

123. DTDP-4-amino-4,6-dideoxy-D-glucose transaminase (TDPAGTA), EC 2.6.1.59
   DTDP-4-dehydro-6-deoxy-D-glucose + L-Glutamate => 2-Oxoglutarate + DTDP-4-amino-4,6-dideoxy-D-galactose  (cytosol)

124. DTDP-4-amino-4,6-dideoxy-D-glucose acetyltransferase (TDPADGAT), EC 2.3.1.210
   Acetyl-CoA + DTDP-4-amino-4,6-dideoxy-D-galactose => CoA + DTDP-4-acetamido-4,6-dideoxy-D-galactose + H+  (cytosol)

125. Glutamate racemase (GLUR), EC 5.1.1.3
   D-Glutamate <=> L-Glutamate  (cytosol)

126. Phosphoglucosamine mutase (PGAMT), EC 5.4.2.10
   D-Glucosamine 1-phosphate <=> D-Glucosamine 6-phosphate  (cytosol)

127. UDPgalactopyranose mutase (UDPGALM), EC 5.4.99.9
   UDPgalactose => UDP-D-galacto-1,4-furanose  (cytosol)

128. Lysophospholipase L (acyl transfer to phosphatidylglycerol) (LPLIPA4)
   0.02 Acyl-glycerophosphoethanolamine (E.coli) + 0.02 Phosphatidylglycerol (Ecoli) => 0.02 Acyl phosphatidylglycerol (E.coli) + Sn-Glycero-3-phosphoethanolamine  (cytosol)

129. Ethanolamine phosphotransferase (PEPT_EC), EC 2.7.8.1
   CMP + H+ + 0.02 Phosphatidylethanolamine (ecoli) <=> 0.02 1,2-Diacylglycerol (E.coli) + CDPethanolamine  (cytosol)

130. Diacylglycerol kinase (DAGK_EC)
   0.02 1,2-Diacylglycerol (E.coli) + ATP => ADP + H+ + 0.02 Phosphatidate (E.coli)  (cytosol)

131. Phosphatidate phosphatase (PAPA_EC)
   H2O + 0.02 Phosphatidate (E.coli) => 0.02 1,2-Diacylglycerol (E.coli) + Phosphate  (cytosol)

132. Lipopolysaccharide synthesis (Ecoli) (LPSSYN_EC)
   3 ADP-L-glycero-D-manno-heptose + 2 CDPethanolamine + 3 CMP-3-deoxy-D-manno-octulosonate + KDO(2)-lipid (A) + 2 UDPglucose => 3 ADP + 2 CDP + 3 CMP + 10 H+ + Lipopolysaccharide (Ecoli) + 2 UDP  (cytosol)

133. Murein D,D-carboxypeptidase (murein5p3p) (periplasm) (MDDCP5ex), EC 3.4.16.4
   H2O + Two linked disacharide pentapeptide and tripeptide murein units (uncrosslinked, middle of chain) => D-Alanine + Two linked disacharide tetrapeptide and tripeptide murein units (uncrosslinked, middle of chain)  (extracellular space)

134. Glucose 1 phosphate thymidylyltransferase (G1PTMT)
   DTTP + D-Glucose 1-phosphate + H+ => DTDPglucose + Diphosphate  (cytosol)

135. DTDPglucose 4 6 dehydratase (TDPGDH_1)
   DTDPglucose => DTDP-4-dehydro-6-deoxy-D-glucose + H2O  (cytosol)

136. ?-D-xyloside xylohydrolase (XYHDL)
   H2O + Isoprimeverose => D-Glucose + D-Xylose  (cytosol)

137. Fatty-acid-CoA ligase (dodecanoate transport via vectoral Co-A coupling) (FACOAL120t2pp)
   ATP [cytosol] + CoA [cytosol] + Dodecanoate (n-C12:0) [compartment p] + H+ [compartment p] => AMP [cytosol] + Dodecanoyl-CoA (n-C12:0CoA) [cytosol] + H+ [cytosol] + Diphosphate [cytosol]

138. Fatty-acid-CoA thioesterase (dodecanoate) (FACOAE120), EC 3.1.2.2
   Dodecanoyl-CoA (n-C12:0CoA) + H2O => CoA + Dodecanoate (n-C12:0) + H+  (cytosol)

139. Fatty-acid-CoA ligase (tetradecanoate transport via vectoral Co-A coupling) (FACOAL140t2pp)
   ATP [cytosol] + CoA [cytosol] + H+ [compartment p] + Tetradecanoate (n-C14:0) [compartment p] => AMP [cytosol] + H+ [cytosol] + Diphosphate [cytosol] + Tetradecanoyl-CoA (n-C14:0CoA) [cytosol]

140. Fatty-acid-CoA thioesterase (tetradecanoate) (FACOAE140), EC 3.1.2.2
   H2O + Tetradecanoyl-CoA (n-C14:0CoA) => CoA + H+ + Tetradecanoate (n-C14:0)  (cytosol)

141. Fatty-acid-CoA ligase (tetradecenoate transport via vectoral Co-A coupling) (FACOAL141t2pp)
   ATP [cytosol] + CoA [cytosol] + H+ [compartment p] + Tetradecenoate (n-C14:1) [compartment p] => AMP [cytosol] + H+ [cytosol] + Diphosphate [cytosol] + Tetradecenoyl-CoA (n-C14:1CoA) [cytosol]

142. Fatty-acid-CoA thioesterase (tetradecenoate) (FACOAE141)
   H2O + Tetradecenoyl-CoA (n-C14:1CoA) => CoA + H+ + Tetradecenoate (n-C14:1)  (cytosol)

143. Fatty-acid-CoA ligase (hexadecanoate transport via vectoral Co-A coupling) (FACOAL160t2pp)
   ATP [cytosol] + CoA [cytosol] + H+ [compartment p] + Hexadecanoate (n-C16:0) [compartment p] => AMP [cytosol] + H+ [cytosol] + Palmitoyl-CoA (n-C16:0CoA) [cytosol] + Diphosphate [cytosol]

144. Fatty-acid-CoA thioesterase (hexadecanoate) (FACOAE160), EC 3.1.2.2, 3.1.2.22
   H2O + Palmitoyl-CoA (n-C16:0CoA) => CoA + H+ + Hexadecanoate (n-C16:0)  (cytosol)

145. Fatty-acid-CoA ligase (octadecenoate transport via vectoral Co-A coupling) (FACOAL181t2pp)
   ATP [cytosol] + CoA [cytosol] + H+ [compartment p] + Octadecenoate (n-C18:1) [compartment p] => AMP [cytosol] + H+ [cytosol] + Octadecenoyl-CoA (n-C18:1CoA) [cytosol] + Diphosphate [cytosol]

146. Fatty-acid-CoA thioesterase (octadecenoate) (FACOAE181)
   H2O + Octadecenoyl-CoA (n-C18:1CoA) => CoA + H+ + Octadecenoate (n-C18:1)  (cytosol)

147. Fatty-acid-CoA ligase (hexanoate transport via vectoral Co-A coupling) (FACOAL60t2pp)
   ATP [cytosol] + CoA [cytosol] + H+ [compartment p] + Hexanoate (n-C6:0) [compartment p] => AMP [cytosol] + H+ [cytosol] + Hexanoyl-CoA (n-C6:0CoA) [cytosol] + Diphosphate [cytosol]

148. Fatty-acid-CoA thioesterase (hexanoate) (FACOAE60)
   H2O + Hexanoyl-CoA (n-C6:0CoA) => CoA + H+ + Hexanoate (n-C6:0)  (cytosol)

149. Fatty-acid-CoA ligase (octanoate transport via vectoral Co-A coupling) (FACOAL80t2pp)
   ATP [cytosol] + CoA [cytosol] + H+ [compartment p] + Octanoate (n-C8:0) [compartment p] => AMP [cytosol] + H+ [cytosol] + Octanoyl-CoA (n-C8:0CoA) [cytosol] + Diphosphate [cytosol]

150. Fatty-acid-CoA thioesterase (octanoate) (FACOAE80)
   H2O + Octanoyl-CoA (n-C8:0CoA) => CoA + H+ + Octanoate (n-C8:0)  (cytosol)

151. UTP-glucose-1-phosphate uridylyltransferase (irreversible) (GALUi), EC 2.7.7.64, 2.7.7.9
   D-Glucose 1-phosphate + H+ + UTP => Diphosphate + UDPglucose  (cytosol)

152. UDPglucose 6-dehydrogenase (UDPGD), EC 1.1.1.22
   H2O + 2 NAD+ + UDPglucose => 3 H+ + 2 NADH + UDP-D-glucuronate  (cytosol)

153. Glutamine-fructose-6-phosphate transaminase (GF6PTA), EC 2.6.1.16
   D-Fructose 6-phosphate + L-Glutamine => D-Glucosamine 6-phosphate + L-Glutamate  (cytosol)

154. Myo-inositol 1-phosphatase (MI1PP), EC 3.1.3.25
   H2O + 1D-myo-Inositol 1-phosphate => Myo-Inositol + Phosphate  (cytosol)

155. Undecaprenyl-diphosphatase (periplasm) (UDCPDPpp)
   H2O + Undecaprenyl diphosphate => H+ + Phosphate + Undecaprenyl phosphate  (compartment p)

156. Phosphatidate phosphatase (PAPA_SA)
   H2O + 0.02 Phosphatidate (Saureus) => 0.02 1,2-Daicylglycerol (Saureus) + Phosphate  (cytosol)

157. Alpha-D-glucose cytidylyltransferase (G1PCTYT), EC 2.7.7.33
   CTP + D-Glucose 1-phosphate + H+ => CDP-glucose + Diphosphate  (cytosol)

158. CDP glucose 4 6 dehydratase (CDPGLC46DH), EC 4.2.1.45
   CDP-glucose => CDP-4-dehydro-6-deoxy-D-glucose + H2O  (cytosol)

159. CDP 4 dehydro 6 deoxyglucose reductase (CDP4D6DGLCRx)
   CDP-4-dehydro-6-deoxy-D-glucose + H+ + NADH => CDP-4-dehydro-3-6-dideoxy-D-glucose + H2O + NAD+  (cytosol)

160. CDP abequose synthase (CDPABEQS)
   CDP-4-dehydro-3-6-dideoxy-D-glucose + H+ + NADH => CDP-abequose + NAD+  (cytosol)

161. Lysophospholipase L (acyl transfer to phosphatidylglycerol) (LPLIPA5)
   0.02 Acyl-glycerophosphocholine + 0.02 Phosphatidylglycerol (Ecoli) => 0.02 Acyl phosphatidylglycerol (E.coli) + Sn-Glycero-3-phosphocholine  (cytosol)

162. Lysophospholipase L (acyl transfer to phosphatidylglycerol) (LPLIPA6)
   0.02 Acyl-glycerophosphoglycerol (E.coli) + 0.02 Phosphatidylglycerol (Ecoli) => 0.02 Acyl phosphatidylglycerol (E.coli) + Glycerophosphoglycerol  (cytosol)

163. Poly glutamate synthesis Reaction (PGLUSYN)
   ATP + D-Glutamate => ADP + Phosphate + Poly-gamma-D-glutamate  (cytosol)

164. 5-keto-4-deoxyuronate isomerase (KDUI)
   4-Deoxy-L-threo-5-hexosulose uronate => 2,5-Diketo-3-deoxy-D-gluconate  (cytosol)

165. GDP-4-dehydro-6-deoxy-D-mannose epimerase (GDMANE), EC 5
   GDP-4-dehydro-6-deoxy-D-mannose => GDP-4-oxo-L-fucose  (cytosol)

166. GDP-4-oxo-L-fucose reductase (GOFUCR), EC 1.1.1.271
   GDP-4-oxo-L-fucose + H+ + NADPH => GDP-L-fucose + NADP+  (cytosol)

167. GDP-mannose phyrophosphatase (GDPMNP), EC 3.6.1.-, 3.6.1.21
   GDP-D-mannose + H2O => GMP + 2 H+ + D-Mannose 1-phosphate  (cytosol)

168. Mannose-1-phosphate guanylyltransferase (GDP) (MAN1PT2), EC 2.7.7.22
   GDP + H+ + D-Mannose 1-phosphate => GDP-D-mannose + Phosphate  (cytosol)

169. GDP-D-mannose dehydratase (GMAND), EC 4.2.1.47
   GDP-D-mannose => GDP-4-dehydro-6-deoxy-D-mannose + H2O  (cytosol)

170. GDP-mannose mannosyl hydrolase (GDPMNH)
   GDP-D-mannose + H2O => GDP + H+ + D-Mannose  (cytosol)